Path2Models BMID000000140405: Glycerolipid metabolism
Organism: Rickettsia bellii (strain RML369-C)
2 reactions and 2 genes.
The model assigns no subsystems; reactions are grouped by the KEGG pathway of their KEGG reaction, so a group may be only a fragment of its pathway. Arrows are two-way because the pipeline did not curate directions.

1. acyl-CoA:1-acyl-sn-glycerol-3-phosphate 2-O-acyltransferase (MNXR7806_i), EC 2.3.1.51
   a 1,2-diacylglycerol-3-phosphate + CoA <-> 1-acyl-sn-glycerol 3-phosphate + acyl-CoA  (intracellular)
   Genes: RBE_0789 or MetaCyc_GJCY_810_MONOMER

2. acyl-CoA:sn-glycerol-3-phosphate 1-O-acyltransferase (MNXR6027_i), EC 2.3.1.15
   CoA + 1-acyl-sn-glycerol 3-phosphate <-> acyl-CoA + sn-glycerol 3-phosphate(2-)  (intracellular)

Genes: RBE_0789, MetaCyc_GJCY_810_MONOMER